Tryptophan metabolism in Escherichia coli F11
Subsystem of AGORA2 Escherichia coli F11, a genome-scale metabolic model of Escherichia coli F11, version 2.01. It holds 18 reactions and 24 genes.

1. 5-Hydroxy-L-Tryptophan Decarboxy-Lyase, EC 4.1.1.28
   5-hydroxy-L-tryptophan + H+ -> CO2 + Serotonin  (cytosol)
   Genes: ECF11_RS14845 or WP_001005579.1

2. 5-Hydroxykynurenamine Decarboxy-Lyase, EC 4.1.1.28
   5-hydroxykynurenine + H+ -> 5-Hydroxykynurenamine + CO2  (cytosol)
   Genes: WP_001005579.1 or ECF11_RS14845

3. Acetyl Coenzyme A C-Acetyltransferase, EC 2.3.1.9
   2 Acetyl-CoA <-> Acetoacetyl-CoA + CoA  (cytosol)
   Genes: (WP_000531977.1 or ECF11_RS01495 or ECF11_RS21250 or ECF11_RS20440 or WP_000438744.1) or (WP_000656014.1 or ECF11_RS17490 or ECF11_RS20440 or WP_000786514.1 or ECF11_RS01495 or ECF11_RS21250)

4. anthranilate synthase, EC 4.1.3.27
   chorismate + L-glutamine -> anthranilate + L-glutamate + H+ + Pyruvate  (cytosol)
   Genes: (ECF11_RS05710 and ECF11_RS05705) or (WP_000052198.1 or ECF11_RS19250)

5. anthranilate phosphoribosyltransferase, EC 2.4.2.18
   anthranilate + 5-Phospho-alpha-D-ribose 1-diphosphate -> Diphosphate + N-(5-Phospho-D-ribosyl)anthranilate  (cytosol)
   Genes: ECF11_RS05705

6. phosphoribosylanthranilate isomerase, EC 5.3.1.24
   N-(5-Phospho-D-ribosyl)anthranilate <-> 1-(2-Carboxyphenylamino)-1-deoxy-D-ribulose 5-phosphate  (cytosol)
   Genes: ECF11_RS05700

7. indole-3-glycerol-phosphate synthase, EC 4.1.1.48
   1-(2-Carboxyphenylamino)-1-deoxy-D-ribulose 5-phosphate + H+ -> C-(3-Indolyl)-glycerol 3-phosphate + CO2 + H2O  (cytosol)
   Genes: ECF11_RS05700

8. tryptophan synthase (indoleglycerol phosphate), EC 4.2.1.20
   C-(3-Indolyl)-glycerol 3-phosphate + L-serine -> Glyceraldehyde 3-phosphate + H2O + L-tryptophan  (cytosol)
   Genes: (ECF11_RS05690 and ECF11_RS05695) or ECF11_RS18895

9. (1S,2R)-1-C-(indol-3-yl)glycerol 3-phosphate, EC 4.2.1.20
   C-(3-Indolyl)-glycerol 3-phosphate <-> Glyceraldehyde 3-phosphate + Indole  (cytosol)
   Genes: (ECF11_RS05690 and ECF11_RS05695) or ECF11_RS18895

10. tryptophan synthase (indole), EC 4.2.1.122, 4.2.1.20
   Indole + L-serine -> H2O + L-tryptophan  (cytosol)
   Genes: (ECF11_RS05690 and ECF11_RS05695) or ECF11_RS18895

11. L-Tryptophan Decarboxy-Lyase, EC 4.1.1.28
   H+ + L-tryptophan -> CO2 + Tryptamine  (cytosol)
   Genes: ECF11_RS14845 or WP_001005579.1

12. Tryptophan 2-monooxygenase, EC 1.13.12.3
   O2 + L-tryptophan -> CO2 + H2O + Indole-3-acetamide  (cytosol)

13. Tryptophanase (L-tryptophan) irreversible
   H2O + L-tryptophan -> Indole + Ammonium + Pyruvate  (cytosol)

14. anthranilate synthase 2, EC 4.1.3.27
   chorismate + Ammonium -> anthranilate + H2O + H+ + Pyruvate  (cytosol)
   Genes: (ECF11_RS05705 and ECF11_RS05710) or (ECF11_RS19250 or WP_000052198.1)

15. 5-(2-Formylethyl)-4,6-dihydroxypicolinate: NADP+ Oxidoreductase
   5-(beta-Formylethyl)-4,6-dihydroxypicolinate + H2O + NADP+ <-> 5-(beta-Carboxyethyl)-4,6-dihydroxypicolinate + 2 H+ + NADPH  (cytosol)
   Genes: WP_000799949.1 or WP_001289157.1 or ECF11_RS08425

16. 5-(2-Formylethyl)-4,6-dihydroxypicolinate: NAD+ Oxidoreductase
   5-(beta-Formylethyl)-4,6-dihydroxypicolinate + H2O + NAD+ <-> 5-(beta-Carboxyethyl)-4,6-dihydroxypicolinate + 2 H+ + NADH  (cytosol)
   Genes: WP_001289157.1 or WP_000799949.1 or ECF11_RS08425

17. Catalase, EC 1.11.1.6
   2 3-hydroxyanthranilate + 4 O2 -> Cinnavalininate + 2 Hydrogen peroxide + 4 H+ + 2 superoxide  (cytosol)
   Genes: ECF11_RS09560 or ECF11_RS14775

18. Picolinic Acid Decarboxylase, EC 4.1.1.45
   cis,cis-2-amino-3-(3-oxoprop-1-enyl)but-2-enedioate + H+ -> 2-aminomuconate 6-semialdehyde(1-) + CO2  (cytosol)
   Genes: WP_001298201.1

Genes: ECF11_RS14845, WP_001005579.1, WP_000531977.1, ECF11_RS01495, ECF11_RS21250, ECF11_RS20440, WP_000438744.1, WP_000656014.1, ECF11_RS17490, WP_000786514.1, ECF11_RS05705, ECF11_RS05710, WP_000052198.1, ECF11_RS19250, WP_000799949.1, WP_001289157.1, ECF11_RS08425, ECF11_RS09560, ECF11_RS14775, ECF11_RS05700, WP_001298201.1, ECF11_RS05690, ECF11_RS05695, ECF11_RS18895